One subsystem of GCF_903181455.1 (pascalaldo/bigg_models_data), a genome-scale metabolic model of an organism or community that the file does not name: 5 reactions and 4 genes.
The model file names no subsystems; reactions are grouped by the subsystem or pathway that their identifiers have in BiGG, VMH, KEGG or MetaCyc, so a group may be only a fragment of its pathway.

1. 1,3-propanediol dehydrogenase, EC 1.1.1.202
   3-Hydroxypropanal + H+ + NADH <=> 1,3-Propanediol + NAD+  (cytosol)
   Genes: CLOINNGCF_903181455_05310

2. Inositol 2-dehydrogenase, EC 1.1.1.18
   Myo-Inositol + NAD+ => 2-Inosose + H+ + NADH  (cytosol)
   Genes: CLOINNGCF_903181455_18625

3. 3-oxoacid CoA-transferase (Succinyl-CoA: acetoacetate), EC 2.8.3.5
   Acetoacetate + Succinyl-CoA <=> Acetoacetyl-CoA + Succinate  (cytosol)

4. Fumarate reductase / succinate dehydrogenase (irreversible) (periplasmic, membrane potential dissipating)
   2 H+ [periplasm] + Menaquinone 8 [cytosol] + Succinate [cytosol] => Fumarate [cytosol] + 2 H+ [cytosol] + Menaquinol 8 [cytosol]
   Genes: CLOINNGCF_903181455_06610

5. Pyruvate,phosphate dikinase., EC 2.7.9.1
   ATP + Phosphate + Pyruvate => AMP + H+ + Phosphoenolpyruvate + Diphosphate  (cytosol)
   Genes: CLOINNGCF_903181455_15325

Genes: CLOINNGCF_903181455_05310, CLOINNGCF_903181455_06610, CLOINNGCF_903181455_18625, CLOINNGCF_903181455_15325

Subsystem: Central Metabolism